1262824.0 (lanl/friendlyNets): genome-scale metabolic model of Clostridium sp. CAG:58
File 1262824.0.xml in the GitHub repository lanl/friendlyNets.

The model has 958 reactions, 928 metabolites and 654 genes. Metabolites by compartment: cytosol 824, extracellular space 104.
The model file names no subsystems; reactions are grouped by the subsystem or pathway that their identifiers have in BiGG, VMH, KEGG or MetaCyc, so a group may be only a fragment of its pathway.

Subsystems (reactions, genes):
- Reactions with no subsystem: 208, 168
- Transport: 112, 143
- Exchange and demand reactions: 107, 0
- Purine metabolism: 63, 47
- Pyrimidine metabolism: 51, 36
- Porphyrin and chlorophyll metabolism: 29, 17
- Fatty acid biosynthesis: 23, 12
- Glycine, serine and threonine metabolism: 18, 28
- Arginine and proline metabolism: 16, 16
- Lysine biosynthesis: 15, 12
- Amino sugar and nucleotide sugar metabolism: 14, 13
- Cysteine and methionine metabolism: 14, 16
- Phenylalanine, tyrosine and tryptophan biosynthesis: 14, 9
- Nicotinate and nicotinamide metabolism: 13, 12
- Pentose phosphate pathway: 13, 16
- Pantothenate and CoA biosynthesis: 12, 9
- Glycolysis / Gluconeogenesis: 11, 15
- Alanine, aspartate and glutamate metabolism: 11, 20
- Terpenoid backbone biosynthesis: 11, 7
- Valine, leucine and isoleucine biosynthesis: 10, 11
- Ubiquinone and other terpenoid-quinone biosynthesis: 10, 5
- One carbon pool by folate: 9, 8
- Thiamine metabolism: 8, 6
- Galactose metabolism: 8, 12
- Peptidoglycan biosynthesis: 7, 5
- Pentose and glucuronate interconversions: 7, 5
- Streptomycin biosynthesis: 6, 7
- Fatty acid elongation: 6, 1
- Starch and sucrose metabolism: 6, 7
- biotin biosynthesis I: 6, 5
- Valine, leucine and isoleucine degradation: 5, 3
- Glycerophospholipid metabolism: 5, 2
- Propanoate metabolism: 5, 7
- Pyruvate metabolism: 5, 7
- Citrate cycle (TCA cycle): 4, 3
- Glyoxylate and dicarboxylate metabolism: 4, 7
- Methane metabolism: 4, 6
- Histidine metabolism: 4, 4
- Vitamin B6 metabolism: 4, 2
- Lipopolysaccharide biosynthesis: 4, 4
- Folate biosynthesis: 3, 2
- D-Alanine metabolism: 3, 4
- Biotin metabolism: 3, 1
- D-Glutamine and D-glutamate metabolism: 3, 3
- Sulfur metabolism: 3, 3
- Glycerolipid metabolism: 3, 3
- superpathway of chorismate metabolism: 3, 0
- ubiquinol-8 biosynthesis (eukaryotic): 3, 0
- glycine biosynthesis II: 3, 0
- Lysine degradation: 2, 1
- Taurine and hypotaurine metabolism: 2, 2
- Phenylalanine metabolism: 2, 6
- Riboflavin metabolism: 2, 1
- Carbon fixation in photosynthetic organisms: 2, 2
- Butanoate metabolism: 2, 2
- Fructose and mannose metabolism: 2, 2
- Glutathione metabolism: 2, 6
- adenosylcobalamin biosynthesis II (aerobic): 2, 1
- Nitrogen metabolism: 2, 0
- L-methionine biosynthesis I: 2, 0
- Benzoate degradation: 1, 1
- S-adenosyl-L-methionine cycle I: 1, 1
- (aminomethyl)phosphonate degradation: 1, 1
- Fatty Acid Degradation: 1, 1
- Cyanoamino acid metabolism: 1, 1
- L-lysine biosynthesis I: 1, 1
- glycerol degradation I: 1, 1
- fructoselysine and psicoselysine degradation: 1, 1
- rubber biosynthesis: 1, 1
- glycerol degradation V: 1, 3
- ATP biosynthesis: 1, 8
- Tyrosine metabolism: 1, 1
- ophiobolin F biosynthesis: 1, 1
- Selenocompound metabolism: 1, 1
- 9-decynoate biosynthesis: 1, 2
- sedoheptulose bisphosphate bypass: 1, 4
- thiamine diphosphate biosynthesis I (E. coli): 1, 1
- methylerythritol phosphate pathway I: 1, 1
- UDP-N-acetyl-beta-L-fucosamine biosynthesis: 1, 2
- glycogen degradation I: 1, 1
- Tryptophan metabolism: 1, 0
- L-lysine degradation VII: 1, 0
- poly(ribitol phosphate) wall teichoic acid biosynthesis I (B. subtilis): 1, 0
- enterobacterial common antigen biosynthesis: 1, 0
- trehalose biosynthesis I: 1, 0
- pyridoxal 5'-phosphate biosynthesis II: 1, 0
- L-cysteine degradation II: 1, 0

Biomass reaction biomass: 0.00719528 Siroheme + 0.00719528 Mn2+ + 0.0544956 L-Tryptophan + 0.0251172 Phosphatidylglycerol dioctadecanoyl + 0.00309563 Stearoyllipoteichoic acid (n=24), linked, unsubstituted + 0.00719528 Sulfate + 0.00309563 Stearoyllipoteichoic acid (n=24), linked, glucose substituted + 0.0251172 phosphatidylethanolamine dioctadecanoyl + 0.0251172 Stearoylcardiolipin (B. subtilis) + 0.00309563 Stearoyllipoteichoic acid (n=24), linked, N-acetyl-D-glucosamine + 0.00309563 tcam + 0.00719528 Ca2+ + 0.00309563 Stearoyllipoteichoic acid (n=24), linked, D-alanine substituted + 0.00719528 Cl- + 0.00719528 2-Demethylmenaquinone 8 + 0.0116907 dGTP + 0.00719528 S-Adenosyl-L-methionine + 0.409331 Glycine + 0.176189 L-Phenylalanine + RNA transcription + Protein biosynthesis + 0.161028 L-Proline + 0.00719528 Calomide + 0.00719528 Tetrahydrofolate + 0.00719528 FAD + 0.0151845 TTP + 0.0424026 GTP + 0.00309563 glycerol teichoic acid (n=45), linked, unsubstituted + 0.11104 L-Tyrosine + 0.186842 L-Threonine + 0.267561 L-Alanine + 0.0261242 CTP + 0.261005 L-Glutamine + 41.2914 ATP + 0.00719528 NADP + 0.056954 L-Cysteine + 0.00719528 Fe2+ + 0.00719528 BIOT + 0.193398 L-Arginine + 0.00719528 Heme + 0.00719528 Putrescine + 0.34746 L-Leucine + 0.00719528 UDP-N-acetylglucosamine + 0.00719528 CoA + 0.00719528 ACP + 0.00719528 Spermidine + 0.148326 L-Aspartate + 0.00719528 TPP + 0.00309563 glycerol teichoic acid (n=45), linked, D-ala substituted + 0.00719528 Mg + 0.00309563 Bactoprenyl diphosphate + 0.00719528 NAD + DNA replication + 0.261005 L-Glutamate + 0.00309563 Peptidoglycan polymer (n subunits) + 0.0151845 dATP + 0.00719528 FMN + 0.00719528 K+ + 0.216753 L-Serine + 0.00719528 GSH + 0.00719528 Zn2+ + 0.00719528 Menaquinone 8 + 0.307716 L-Valine + 0.148326 L-Asparagine + 41.257 H+ + 0.0819482 L-Histidine + 0.113498 L-Methionine + 0.0116907 dCTP + 0.00719528 Riboflavin + 0.270429 L-Isoleucine + 0.0282247 UTP + 0.00719528 5-Methyltetrahydrofolate + 0.00719528 fe3 + 0.323695 L-Lysine + 0.00719528 10-Formyltetrahydrofolate + 0.00309563 glycerol teichoic acid (n=45), linked, glucose substituted + 0.00719528 Ubiquinone-8 + 0.00719528 Co2+ + 0.00719528 Cu2+ + 0.00719528 Pyridoxal phosphate => Biomass + 0.00719528 Cobinamide + 41.2498 Phosphate + 0.00719528 apo-ACP + 0.00719528 Dimethylbenzimidazole + 41.257 ADP + 0.0123825 Peptidoglycan polymer (n-1 subunits) + 45.354 H2O + 0.184897 PPi